Citric acid cycle in Bacillus subtilis subsp subtilis str SMY
Subsystem of AGORA2 Bacillus subtilis subsp subtilis str SMY, a genome-scale metabolic model of Bacillus subtilis subsp subtilis str SMY, version 2.01. It holds 20 reactions and 20 genes.

reaction | equation | compartment | EC | gene rule | PMID
aconitase (half-reaction A, Citrate hydro-lyase) | Citrate <=> cis-Aconitate + H2O | cytosol | 4.2.1.3 | SMY_RS09945 and SMY_RS09945 | -
aconitase (half-reaction B, Isocitrate hydro-lyase) | cis-Aconitate + H2O <=> Isocitrate | cytosol | 4.2.1.3 | SMY_RS09945 and SMY_RS09945 | -
isocitrate dehydrogenase NAD irreversible | Isocitrate + NAD+ => 2-Oxoglutarate + CO2 + NADH | cytosol | - | - | -
2-oxoglutarate dehydrogenase | 2-Oxoglutarate + H+ + Thiamine diphosphate => 3-Carboxy-1-hydroxypropyl-ThPP + CO2 | cytosol | 1.2.4.2 | 535024.3.1077_12.peg or 535024.3.1078_11.peg or 535024.3.1079_11.peg | -
3-Carboxy-1-hydroxypropyl-ThPP:lipoamide | 3-Carboxy-1-hydroxypropyl-ThPP + lipoamide <=> S-Succinyldihydrolipoamide + Thiamine diphosphate | cytosol | 1.2.4.2 | 535024.3.1077_12.peg or 535024.3.1078_11.peg or 535024.3.1079_11.peg | -
Isocitrate Dehydrogenase (NADP) | Isocitrate + NADP+ => 2-Oxoglutarate + CO2 + NADPH | cytosol | 1.1.1.42 | 535024.3.2082_7.peg | -
Citrate Lyase | Citrate => Acetate + Oxaloacetate | cytosol | 4.1.3.6 | - | -
Malate Dehydrogenase | L-malate + NAD+ <=> H+ + NADH + Oxaloacetate | cytosol | 1.1.1.299, 1.1.1.37 | 535024.3.2081_38.peg | -
Oxaloacetate synthase, reversible | Citrate + CoA + H+ <=> Acetyl-CoA + H2O + Oxaloacetate | cytosol | 2.3.3.1, 2.3.3.3, 4.1.3.7 | 535024.3.2083.peg or 535024.3.4220.peg | -
phosphoenolpyruvate carboxykinase | ATP + Oxaloacetate => ADP + CO2 + Phosphoenolpyruvate | cytosol | 4.1.1.49 | 535024.3.2234_20.peg | -
succinate dehyrdogenase | FADH2 + Ubiquinone-8 <=> FAD + Ubiquinol-8 | cytosol | 1.3.99.1 | (SMY_RS15505 and unknown gene) or SMY_RS15515 | -
fumarate reductase | Fumarate + Menaquinol 8 => Menaquinone 8 + Succinate | cytosol | 1.3.99.1 | 535024.3.2005_22.peg or 535024.3.2006_22.peg | -
succinate dehydrogenase (irreversible) (menaquinone8) | Menaquinone 8 + Succinate => Fumarate + Menaquinol 8 | cytosol | - | 535024.3.2004_28.peg or 535024.3.2007_32.peg | -
fumarate reductase | 2-Demethylmenaquinol 8 + Fumarate => 2-Demethylmenaquinone 8 + Succinate | cytosol | 1.3.99.1 | 535024.3.2005_22.peg or 535024.3.2006_22.peg | -
succinate dehydrogenase | FAD + Succinate <=> FADH2 + Fumarate | cytosol | 1.3.5.2 | SMY_RS15505 and unknown gene and SMY_RS15515 | -
Fumarase | Fumarate + H2O <=> L-malate | cytosol | 4.2.1.2 | 535024.3.2500_36.peg | -
malic enzyme (NAD) | L-malate + NAD+ => CO2 + NADH + Pyruvate | cytosol | 1.1.1.38 | SMY_RS16250 or SMY_RS20110 | -
succinate dehydrogenase (irreversible) | Ubiquinone-8 + Succinate => Fumarate + Ubiquinol-8 | cytosol | 1.3.5.2 | 535024.3.2004_28.peg or 535024.3.2007_32.peg | -
succinyl-CoA synthetase (ADP-forming) | ATP + CoA + Succinate <=> ADP + phosphate + Succinyl-CoA | cytosol | 6.2.1.5 | 535024.3.719_21.peg or 535024.3.720_20.peg | -
succinyl-CoA:enzyme N6-(dihydrolipoyl)lysine S-succinyltransferase, irreversible | dihydrolipoamide + Succinyl-CoA => S-Succinyldihydrolipoamide + CoA | cytosol | - | 535024.3.1077_12.peg or 535024.3.1078_11.peg or 535024.3.1079_11.peg | -

Genes: 535024.3.1077_12.peg, 535024.3.1078_11.peg, 535024.3.1079_11.peg, SMY_RS09945, 535024.3.2005_22.peg, 535024.3.2006_22.peg, 535024.3.2500_36.peg, 535024.3.2082_7.peg, 535024.3.2081_38.peg, SMY_RS16250, SMY_RS20110, 535024.3.2083.peg, 535024.3.4220.peg, 535024.3.2234_20.peg, SMY_RS15505, SMY_RS15515, 535024.3.2004_28.peg, 535024.3.2007_32.peg, 535024.3.719_21.peg, 535024.3.720_20.peg